One subsystem of AGORA2 Cutibacterium granulosum TM11, a genome-scale metabolic model of Cutibacterium granulosum TM11, version 2.01: 12 reactions and 10 genes.

1. S-adenosylhomocysteine nucleosidase reversible, EC 3.2.2.9
   S-Adenosyl-L-homocysteine + H2O ⇌ Adenine + S-Ribosyl-L-homocysteine  (cytosol)
   Genes: (H640_RS03305 or H640_RS03965) and (H640_RS03305 or H640_RS03965)

2. S-ribosylhomocysteine cleavage enzyme, EC 4.4.1.21
   S-Ribosyl-L-homocysteine → 4,5-dihydroxy-2,3-pentanedione + L-homocysteine  (cytosol)
   Genes: H640_RS09035

3. O-Acetyl-L-homoserine acetate-lyase, EC 2.5.1.49
   O-Acetyl-L-homoserine + Reduced thioredoxin + thiosulfate(2-) ⇌ Acetate + H+ + L-homocysteine + Sulfite + Oxidized thioredoxin  (cytosol)
   Genes: H640_RS01760

4. cysteine synthase (Thiosulfate), EC 2.5.1.47
   O-Acetyl-L-serine + Reduced thioredoxin + thiosulfate(2-) ⇌ Acetate + L-cysteine + H+ + Sulfite + Oxidized thioredoxin  (cytosol)
   Genes: H640_RS02245

5. L-methionine-S-oxide reductase, reversible, EC 1.8.4.13, 1.8.4.14
   L-Methionine Sulfoxide + Reduced thioredoxin ⇌ H2O + L-methionine + Oxidized thioredoxin  (cytosol)
   Genes: H640_RS08820

6. Methionine Adenosyltransferase, EC 2.5.1.6
   ATP + H2O + L-methionine → S-Adenosyl-L-methionine + phosphate + Diphosphate  (cytosol)
   Genes: H640_RS04180

7. homoserine O-trans-acetylase, EC 2.3.1.31
   Acetyl-CoA + L-homoserine ⇌ O-Acetyl-L-homoserine + CoA  (cytosol)
   Genes: H640_RS01765

8. O-acetylhomoserine (thiol)-lyase, EC 2.5.1.49
   O-Acetyl-L-homoserine + Hydrogen sulfide → Acetate + H+ + L-homocysteine  (cytosol)
   Genes: H640_RS01760

9. Serine acetyltransferase (EC 2.3.1.30)
   Acetyl-CoA + L-serine → O-Acetyl-L-serine + CoA  (cytosol)
   Genes: H640_RS05490

10. cysteine synthase, EC 2.5.1.47
   O-Acetyl-L-serine + Hydrogen sulfide → Acetate + L-cysteine + H+  (cytosol)
   Genes: H640_RS02245

11. O-succinylhomoserine lyase (H2S), irreversible, EC 4.2.99.9
   Hydrogen sulfide + O-Succinyl-L-homoserine → H+ + L-homocysteine + Succinate  (cytosol)
   Genes: H640_RS01760

12. L-Serine Ammonia-Lyase Ec:4.3.1.17
   L-serine → Ammonium + Pyruvate  (cytosol)
   Genes: H640_RS07305 and H640_RS07305

Genes: H640_RS03305, H640_RS03965, H640_RS01760, H640_RS02245, H640_RS01765, H640_RS04180, H640_RS08820, H640_RS09035, H640_RS05490, H640_RS07305

Subsystem: Methionine and cysteine metabolism